SRR9220185.asm1 (Gibbons-Lab/2021_microbiome_course_data): Glycine and Serine Metabolism
Organism: an organism or community that the file does not name
11 reactions and 14 genes.
The model file names no subsystems; reactions are grouped by the subsystem or pathway that their identifiers have in BiGG, VMH, KEGG or MetaCyc, so a group may be only a fragment of its pathway.

reaction | equation | compartment | EC | gene rule | PMID
DSERDHr: D-serine dehydrogenase | NADP+ + D-Serine <-> 2-Aminomalonate semialdehyde + H+ + NADPH | cytosol | - | k141_111_8 or k141_195_66 | -
LSERDHr: L-serine dehydrogenase | NADP+ + L-Serine <-> 2-Aminomalonate semialdehyde + H+ + NADPH | cytosol | 1.1.1.276 | k141_111_8 or k141_195_66 | -
GLYCK2: Glycerate kinase | ATP + (R)-Glycerate -> D-Glycerate 2-phosphate + ADP + H+ | cytosol | 2.7.1.165, 2.7.1.31 | k141_108_3 | -
PGCD: Phosphoglycerate dehydrogenase | 3-Phospho-D-glycerate + NAD+ -> 3-Phosphohydroxypyruvate + H+ + NADH | cytosol | 1.1.1.95 | k141_35_8 | -
PSERT: Phosphoserine transaminase | 3-Phosphohydroxypyruvate + L-Glutamate -> 2-Oxoglutarate + O-Phospho-L-serine | cytosol | 2.6.1.52 | - | -
PSP_L: Phosphoserine phosphatase (L-serine) | H2O + O-Phospho-L-serine -> Phosphate + L-Serine | cytosol | 3.1.3.3 | k141_10_5 or k141_157_11 or k141_24_2 | -
GHMT2r: Glycine hydroxymethyltransferase, reversible | L-Serine + 5,6,7,8-Tetrahydrofolate <-> Glycine + H2O + 5,10-Methylenetetrahydrofolate | cytosol | 2.1.2.1 | k141_98_58 | -
GLYAT: Glycine C-acetyltransferase | Acetyl-CoA + Glycine <-> L-2-Amino-3-oxobutanoate + CoA | cytosol | 2.3.1.29, 2.3.1.37 | k141_20_34 | -
SERD_L: L-serine deaminase | L-Serine -> Ammonium + Pyruvate | cytosol | 4.3.1.15, 4.3.1.17, 4.3.1.19 | k141_168_57 or k141_20_29 or (k141_168_57 and k141_168_58) | -
SERD_D: D-serine deaminase | D-Serine -> Ammonium + Pyruvate | cytosol | 4.3.1.18 | k141_20_29 | -
THRD: L-threonine dehydrogenase | NAD+ + L-Threonine -> L-2-Amino-3-oxobutanoate + H+ + NADH | cytosol | 1.1.1.103 | k141_20_33 or k141_95_130 | -

Genes: k141_111_8, k141_195_66, k141_98_58, k141_20_34, k141_108_3, k141_35_8, k141_10_5, k141_157_11, k141_24_2, k141_20_29, k141_168_57, k141_168_58, k141_20_33, k141_95_130